One subsystem of SRR22360841_bin.2 (ParkinsonLab/Chicken_microbiome), a genome-scale metabolic model of an organism or community that the file does not name: 30 reactions and 3 genes.

1. (3R)-3-Hydroxypalmitoyl-[acyl-carrier-protein]:NADP+ oxidoreductase, EC 1.1.1.100
   NADP + R-3-hydroxypalmitoyl-acyl-carrierprotein- ⇌ H+ + NADPH + 3-oxohexadecanoyl-acp  (cytosol)
   Genes: k141_11042_778_1509

2. (3R)-3-Hydroxyhexanoyl-[acyl-carrier-protein]:NADP+ oxidoreductase, EC 1.1.1.100
   NADP + D-3-Hydroxyhexanoyl-[acp] ⇌ H+ + NADPH + 3-Oxohexanoyl-[acp]  (cytosol)
   Genes: k141_11042_778_1509

3. (3R)-3-Hydroxybutanoyl-[acyl-carrier protein]:NADP+ oxidoreductase, EC 1.1.1.100
   NADP + (R)-3-Hydroxybutanoyl-[acyl-carrier protein] ⇌ H+ + NADPH + Acetoacetyl-ACP  (cytosol)
   Genes: k141_11042_778_1509

4. (3R)-3-Hydroxydodecanoyl-[acyl-carrier-protein]:NADP+ oxidoreductase, EC 1.1.1.100
   NADP + D-3-Hydroxydodecanoyl-[acp] ⇌ H+ + NADPH + 3-oxododecanoyl-acp  (cytosol)
   Genes: k141_11042_778_1509

5. (3R)-3-Hydroxyoctanoyl-[acyl-carrier-protein]:NADP+ oxidoreductase, EC 1.1.1.100
   NADP + (R)-3-Hydroxyoctanoyl-[acyl-carrier protein] ⇌ H+ + NADPH + 3-oxooctanoyl-acp  (cytosol)
   Genes: k141_11042_778_1509

6. (3R)-3-Hydroxytetradecanoyl-[acyl-carrier-protein]:NADP+ oxidoreductase, EC 1.1.1.100
   NADP + HMA ⇌ H+ + NADPH + 3-oxotetradecanoyl-acp  (cytosol)
   Genes: k141_11042_778_1509

7. Octanoyl-[acyl-carrier protein]:malonyl-[acyl-carrier-protein] C-acyltransferase (decarboxylating), EC 2.3.1.179, 2.3.1.41
   H+ + Octanoyl-ACP + Malonyl-acyl-carrierprotein- → CO2 + 3-oxodecanoyl-acp + ACP  (cytosol)
   Genes: k141_10651_462_1685 or k141_4292_1054_113

8. (3R)-3-Hydroxydecanoyl-[acyl-carrier-protein]:NADP+ oxidoreductase, EC 1.1.1.100
   H+ + NADPH + 3-oxodecanoyl-acp → NADP + (R)-3-Hydroxydecanoyl-[acyl-carrier protein]  (cytosol)
   Genes: k141_11042_778_1509

9. Tetradecanoyl-[acyl-carrier protein]:malonyl-[acyl-carrier-protein] C-acyltransferase (decarboxylating), EC 2.3.1.179, 2.3.1.41
   H+ + Malonyl-acyl-carrierprotein- + Myristoyl-ACP → CO2 + 3-oxohexadecanoyl-acp + ACP  (cytosol)
   Genes: k141_10651_462_1685 or k141_4292_1054_113

10. dodecanoyl-[acyl-carrier-protein]:malonyl-[acyl-carrier-protein] C-acyltransferase (decarboxylating), EC 2.3.1.179, 2.3.1.41
   H+ + Malonyl-acyl-carrierprotein- + Dodecanoyl-ACP → CO2 + 3-oxotetradecanoyl-acp + ACP  (cytosol)
   Genes: k141_10651_462_1685 or k141_4292_1054_113

11. butyryl-[acyl-carrier protein]:malonyl-[acyl-carrier-protein] C-acyltransferase (decarboxylating), EC 2.3.1.179, 2.3.1.41
   H+ + Malonyl-acyl-carrierprotein- + Butyryl-ACP → CO2 + 3-Oxohexanoyl-[acp] + ACP  (cytosol)
   Genes: k141_10651_462_1685 or k141_4292_1054_113

12. Decanoyl-[acyl-carrier protein]:malonyl-[acyl-carrier-protein] C-acyltransferase (decarboxylating), EC 2.3.1.179, 2.3.1.41
   H+ + Malonyl-acyl-carrierprotein- + Decanoyl-ACP → CO2 + 3-oxododecanoyl-acp + ACP  (cytosol)
   Genes: k141_10651_462_1685 or k141_4292_1054_113

13. hexanoyl-[acyl-carrier protein]:malonyl-[acyl-carrier-protein] C-acyltransferase (decarboxylating), EC 2.3.1.179, 2.3.1.41
   H+ + Malonyl-acyl-carrierprotein- + Hexanoyl-ACP → CO2 + 3-oxooctanoyl-acp + ACP  (cytosol)
   Genes: k141_10651_462_1685 or k141_4292_1054_113

14. 3-oxoacyl-[acyl-carrier-protein] synthase (n-C12:1), EC 2.3.1.179, 2.3.1.41
   H+ + Malonyl-acyl-carrierprotein- + cis-dec-3-enoyl-[acyl-carrier protein] → CO2 + ACP + 3-oxo-cis-dodec-5-enoyl-[acyl-carrier protein]  (cytosol)
   Genes: k141_10651_462_1685

15. 3-oxoacyl-[acyl-carrier-protein] reductase (n-C12:1), EC 1.1.1.100
   H+ + NADPH + 3-oxo-cis-dodec-5-enoyl-[acyl-carrier protein] ⇌ NADP + (R)-3-hydroxy-cis-dodec-5-enoyl-[acyl-carrier protein]  (cytosol)
   Genes: k141_11042_778_1509

16. 3-oxoacyl-[acyl-carrier-protein] synthase (n-C14:1), EC 2.3.1.179, 2.3.1.41
   H+ + Malonyl-acyl-carrierprotein- + cis-dodec-5-enoyl-[acyl-carrier protein] → CO2 + ACP + 3-oxo-cis-myristol-7-eoyl-[acyl-carrier protein]  (cytosol)
   Genes: k141_10651_462_1685

17. 3-oxoacyl-[acyl-carrier-protein] reductase (n-C14:1), EC 1.1.1.100
   H+ + NADPH + 3-oxo-cis-myristol-7-eoyl-[acyl-carrier protein] ⇌ NADP + (R)-3-hydroxy-cis-myristol-7-eoyl-[acyl-carrier protein]  (cytosol)
   Genes: k141_11042_778_1509

18. 3-oxoacyl-[acyl-carrier-protein] synthase (n-C16:1), EC 2.3.1.179, 2.3.1.41
   H+ + Malonyl-acyl-carrierprotein- + Tetradecenoyl-ACP → CO2 + ACP + 3-oxo-cis-palm-9-eoyl-[acyl-carrier protein]  (cytosol)
   Genes: k141_10651_462_1685

19. 3-oxoacyl-[acyl-carrier-protein] reductase (n-C16:1), EC 1.1.1.100
   H+ + NADPH + 3-oxo-cis-palm-9-eoyl-[acyl-carrier protein] ⇌ NADP + (R)-3-hydroxy-cis-palm-9-eoyl-[acyl-carrier protein]  (cytosol)
   Genes: k141_11042_778_1509

20. 3-oxoacyl-[acyl-carrier-protein] synthase (n-C18:0), EC 2.3.1.179, 2.3.1.41
   H+ + Malonyl-acyl-carrierprotein- + Palmitoyl-ACP → CO2 + ACP + 3-Oxooctadecanoyl-[acyl-carrier protein]  (cytosol)
   Genes: k141_10651_462_1685

21. 3-oxoacyl-[acyl-carrier-protein] reductase (n-C18:0), EC 1.1.1.100
   H+ + NADPH + 3-Oxooctadecanoyl-[acyl-carrier protein] ⇌ NADP + R-3-Hydroxyoctadecanoyl-acyl-carrierprotein-  (cytosol)
   Genes: k141_11042_778_1509

22. 3-oxoacyl-[acyl-carrier-protein] synthase (n-C18:1), EC 2.3.1.179, 2.3.1.41
   H+ + Malonyl-acyl-carrierprotein- + Hexadecenoyl-ACP → CO2 + ACP + 3-oxo-cis-vacc-11-enoyl-[acyl-carrier protein]  (cytosol)
   Genes: k141_10651_462_1685

23. 3-oxoacyl-[acyl-carrier-protein] reductase (n-C18:1), EC 1.1.1.100
   H+ + NADPH + 3-oxo-cis-vacc-11-enoyl-[acyl-carrier protein] ⇌ NADP + (R)-3-hydroxy-cis-vacc-11-enoyl-[acyl-carrier protein]  (cytosol)
   Genes: k141_11042_778_1509

24. b-ketoacyl synthetase (Iso-C14:0), EC 2.3.1.179, 2.3.1.41
   12 H+ + 8 NADPH + 4 Malonyl-acyl-carrierprotein- + Iso-C6:0 ACP → 4 H2O + 8 NADP + 4 CO2 + 4 ACP + Iso-C14:0 ACP  (cytosol)
   Genes: k141_10651_462_1685

25. b-ketoacyl synthetase (Iso-C15:0), EC 2.3.1.179, 2.3.1.41
   12 H+ + 8 NADPH + 4 Malonyl-acyl-carrierprotein- + Iso-C7:0 ACP → 4 H2O + 8 NADP + 4 CO2 + 4 ACP + iso-C15:0 ACP  (cytosol)
   Genes: k141_10651_462_1685

26. b-ketoacyl synthetase (C15:0), EC 2.3.1.179, 2.3.1.41
   15 H+ + 10 NADPH + 5 Malonyl-acyl-carrierprotein- + Fatty Acid (n-C5:0 ACP) → 5 H2O + 10 NADP + 5 CO2 + 5 ACP + pentadecanoyl-ACP (n-C15:0ACP)  (cytosol)
   Genes: k141_10651_462_1685

27. b-ketoacyl synthetase (Iso-C16:0), EC 2.3.1.179, 2.3.1.41
   15 H+ + 10 NADPH + 5 Malonyl-acyl-carrierprotein- + Iso-C6:0 ACP → 5 H2O + 10 NADP + 5 CO2 + 5 ACP + Iso-C16:0 ACP  (cytosol)
   Genes: k141_10651_462_1685

28. b-ketoacyl synthetase (C17:0), EC 2.3.1.179, 2.3.1.41
   18 H+ + 12 NADPH + 6 Malonyl-acyl-carrierprotein- + Fatty Acid (n-C5:0 ACP) → 6 H2O + 12 NADP + 6 CO2 + 6 ACP + heptadecanoyl-ACP (n-C17:0ACP)  (cytosol)
   Genes: k141_10651_462_1685

29. MALONYL-ACPDECARBOX-RXN, EC 2.3.1.179, 2.3.1.41
   H+ + Malonyl-acyl-carrierprotein- → CO2 + Acetyl-ACP  (cytosol)
   Genes: k141_10651_462_1685

30. Acyl-[acyl-carrier-protein]:malonyl-[acyl-carrier-protein] C-acyltransferase (decarboxylating), EC 2.3.1.179, 2.3.1.41
   H+ + Malonyl-acyl-carrierprotein- + Acetyl-ACP → CO2 + Acetoacetyl-ACP + ACP  (cytosol)
   Genes: k141_10651_462_1685 or k141_4292_1054_113

Genes: k141_11042_778_1509, k141_10651_462_1685, k141_4292_1054_113

Subsystem: gondoate biosynthesis (anaerobic)